One subsystem of KBase model GCF_000935025.1, a genome-scale metabolic model of Sphingomonas hengshuiensis: 13 reactions and 8 genes.
The model file names no subsystems; reactions are grouped by the subsystem or pathway that their identifiers have in BiGG, VMH, KEGG or MetaCyc, so a group may be only a fragment of its pathway.

1. dimethyallyl diphosphate:NADP+ oxidoreductase, EC 1.17.1.2
   NADPH + H+ + 1-Hydroxy-2-methyl-2-butenyl 4-diphosphate => H2O + NADP + DMAPP  (cytosol)
   Genes: TS85_RS02530 and TS85_RS22860

2. Dimethylallyl-diphosphate:isopentenyl-diphosphate, EC 2.5.1.1
   Isopentenyldiphosphate + DMAPP => PPi + H+ + Geranyldiphosphate  (cytosol)
   Genes: TS85_RS04290 and TS85_RS16025

3. Geranyl-diphosphate:isopentenyl-diphosphate geranyltrans-transferase, EC 2.5.1.10
   Isopentenyldiphosphate + Geranyldiphosphate => PPi + H+ + Farnesyldiphosphate  (cytosol)
   Genes: TS85_RS04290 and TS85_RS16025

4. trans,trans-Farnesyl-diphosphate:isopentenyl-diphosphate farnesyltranstransferase, EC 2.5.1.29
   Isopentenyldiphosphate + Farnesyldiphosphate => PPi + H+ + Geranylgeranyl diphosphate  (cytosol)
   Genes: TS85_RS04290

5. Undecaprenyl diphosphate synthase, EC 2.5.1.31
   8 Isopentenyldiphosphate + Farnesyldiphosphate <=> 8 PPi + 8 H+ + Bactoprenyl diphosphate  (cytosol)
   Genes: TS85_RS07165

6. (2E,6E)-farnesyl-diphosphate:isopentenyl-diphosphate farnesyltranstransferase (adding 3 isopentenyl units), EC 2.5.1.83
   3 Isopentenyldiphosphate + Farnesyldiphosphate => 3 PPi + 3 H+ + all-trans-Hexaprenyl diphosphate  (cytosol)

7. 1-Deoxy-D-xylulose-5-phosphate isomeroreductase, EC 1.1.1.267
   NADP + 2-C-methyl-D-erythritol4-phosphate <=> NADPH + H+ + 1-deoxy-D-xylulose5-phosphate  (cytosol)
   Genes: TS85_RS07175

8. 1-hydroxy-2-methyl-2-(E)-butenyl 4-diphosphate reductase (dmpp), EC 1.17.1.2
   NADH + H+ + 1-Hydroxy-2-methyl-2-butenyl 4-diphosphate => H2O + NAD + DMAPP  (cytosol)
   Genes: TS85_RS02530 and TS85_RS22860

9. isopentenyl-diphosphate:NAD+ oxidoreductase, EC 1.17.1.2
   NADH + H+ + 1-Hydroxy-2-methyl-2-butenyl 4-diphosphate => H2O + NAD + Isopentenyldiphosphate  (cytosol)
   Genes: TS85_RS02530 and TS85_RS22860

10. CTP: 2-C-Methyl-D-erythritol 4-phosphate cytidylyltransferase, EC 2.7.7.60
   CTP + 2-C-methyl-D-erythritol4-phosphate <=> PPi + 4--cytidine5-diphospho-2-C-methyl-D-erythritol  (cytosol)
   Genes: TS85_RS07330

11. ATP:4-(Cytidine 5'-diphospho)-2-C-methyl-D-erythritol 2-phosphotransferase, EC 2.7.1.148
   ATP + 4--cytidine5-diphospho-2-C-methyl-D-erythritol <=> ADP + H+ + 2-phospho-4--cytidine5-diphospho-2-C-methyl-D-erythritol  (cytosol)
   Genes: TS85_RS06120

12. 2-Phospho-4-(cytidine 5'-diphospho)-2-C-methyl-D-erythritol CMP-lyase (cyclizing), EC 4.6.1.12
   2-phospho-4--cytidine5-diphospho-2-C-methyl-D-erythritol <=> CMP + 2-C-methyl-D-erythritol2-4-cyclodiphosphate  (cytosol)
   Genes: TS85_RS07330

13. isopentenyl-diphosphate:NAD(P)+ oxidoreductase, EC 1.17.1.2
   NADPH + H+ + 1-Hydroxy-2-methyl-2-butenyl 4-diphosphate => H2O + NADP + Isopentenyldiphosphate  (cytosol)
   Genes: TS85_RS02530 and TS85_RS22860

Genes: TS85_RS02530, TS85_RS22860, TS85_RS04290, TS85_RS07175, TS85_RS07330, TS85_RS06120, TS85_RS16025, TS85_RS07165

Subsystem: Terpenoid backbone biosynthesis